One subsystem of reduced_model (LewisLabUCSD/iCHO3K), a genome-scale metabolic model of an organism or community that the file does not name: 10 reactions and 18 genes.

reaction | equation | compartment | EC | gene rule | PMID
Aminobutyraldehyde dehydrogenase (mitochondrial) | H2O + NAD(1-) + 4-Aminobutanal → 2 proton + NADH(2-) + 4-Aminobutanoate, GABA | mitochondrion | 1.2.1.-, 1.2.1.19, 1.2.1.3 | 100772225 | -
Propenoyl-CoA hydrolase (m) | H2O + acryloyl-CoA(4-) → 3-hydroxypropanoyl-CoA(4-) | mitochondrion | 4.2.1.116, 4.2.1.17 | - | -
3-hydroxyisobutyryl-Coenzyme A hydrolase (mitochondrial) | H2O + 3-hydroxypropanoyl-CoA(4-) → proton + Coenzyme A + 3-hydroxypropionate | mitochondrion | 3.1.2.4 | 100759780 | -
Spermidine:(acceptor) oxidoreductase | O2 + H2O + Spermidine → Hydrogen peroxide + 4-Aminobutanal + trimethylenediaminium | cytosol | - | 100763379 | -
1,3-Diaminopropane:oxygen oxidoreductase (deaminating) | O2 + H2O + trimethylenediaminium → Ammonium + Hydrogen peroxide + beta-Aminopropion aldehyde | cytosol | - | (100762926) or (100771382) or (100762635) or (100763954) | -
beta-Aminopropion aldehyde:NAD+ oxidoreductase | NAD(1-) + H2O + beta-Aminopropion aldehyde → 2 proton + NADH(2-) + beta-alanine | cytosol | - | (100757658) or (100756509) or (100758951) or (100765516) | -
carnosine synthase | ATP(4-) + L-histidine + beta-alanine → proton + ADP(3-) + hydrogenphosphate + carnosine | cytosol | - | 100765077 | -
Nalpha-(beta-alanyl)-L-histidine hydrolase IR | H2O + carnosine → L-histidine + beta-alanine | cytosol | - | (100760626) or (100761203) | -
Aminobutyraldehyde dehydrogenase | NAD(1-) + H2O + 4-Aminobutanal → 2 proton + NADH(2-) + 4-Aminobutanoate, GABA | cytosol | 1.2.1.-, 1.2.1.19, 1.2.1.3 | (100758951) or (100761706) or (100768367) or (100768654) | -
3-Aminopropanoate:2-oxoglutarate aminotransferase (m) | 2-Oxoglutarate + beta-alanine ⇌ L-glutamate(1-) + 3-oxopropanoate | mitochondrion | 2.6.1.19, 2.6.1.55 | 100765485 | -

Genes: 100762926, 100771382, 100762635, 100763954, 100758951, 100761706, 100768367, 100768654, 100772225, 100757658, 100756509, 100765516, 100765077, 100760626, 100761203, 100759780, 100763379, 100765485

Subsystem: BETA-ALANINE METABOLISM